AGORA2 Bacteroides vulgatus ERR2230086: NAD metabolism
Organism: Bacteroides vulgatus ERR2230086
15 reactions and 12 genes.

1. L-aspartate oxidase (ASPO1), EC 1.4.3.16
   L-aspartate + H2O + O2 -> Hydrogen peroxide + Ammonium + Oxaloacetate  (cytosol)
   Genes: ERR2230086.contigs.RAST.CDS.4197

2. L-aspartate oxidase (ASPO5), EC 1.4.3.16
   L-aspartate + Fumarate -> H+ + Iminoaspartate + Succinate  (cytosol)

3. quinolinate synthase (QULNS), EC 4.1.99.-
   Dihydroxyacetone phosphate + Iminoaspartate -> 2 H2O + phosphate + quinolinate(2-)  (cytosol)
   Genes: ERR2230086.contigs.RAST.CDS.4229

4. Nicotinate-Nucleotide Diphosphorylase (Carboxylating) (NNDPR), EC 2.4.2.19
   2 H+ + 5-Phospho-alpha-D-ribose 1-diphosphate + quinolinate(2-) -> CO2 + Nicotinate D-ribonucleotide + Diphosphate  (cytosol)
   Genes: ERR2230086.contigs.RAST.CDS.4505

5. Nicotinate-Nucleotide Adenylyltransferase (NNATr), EC 2.7.7.1, 2.7.7.18
   ATP + H+ + Nicotinate D-ribonucleotide -> Deamino-NAD+ + Diphosphate  (cytosol)
   Genes: ERR2230086.contigs.RAST.CDS.2020

6. NAD synthase (nh3) (NADS1), EC 6.3.1.5, 6.3.5.1
   ATP + Deamino-NAD+ + Ammonium -> AMP + H+ + NAD+ + Diphosphate  (cytosol)
   Genes: ERR2230086.contigs.RAST.CDS.4495

7. NAD Synthase (Glutamine-Hydrolysing) (NADS2), EC 6.3.5.1
   ATP + Deamino-NAD+ + L-glutamine + H2O -> AMP + L-glutamate + H+ + NAD+ + Diphosphate  (cytosol)
   Genes: ERR2230086.contigs.RAST.CDS.4495

8. Nicotinate-nucleotide dimethylbenzimidazole phosphoribosyltransferase (NNDMBRT), EC 2.4.2.21
   5,6-Dimethylbenzimidazole + Nicotinate D-ribonucleotide -> N1-(5-Phospho-alpha-D-ribosyl)-5,6-dimethylbenzimidazole + H+ + Nicotinate  (cytosol)
   Genes: ERR2230086.contigs.RAST.CDS.564

9. NAPRTase (NAPRT), EC 2.4.2.11
   H+ + Nicotinate + 5-Phospho-alpha-D-ribose 1-diphosphate -> Nicotinate D-ribonucleotide + Diphosphate  (cytosol)

10. Nicotinate D-Ribonucleotide Phosphohydrolase (NT5C), EC 3.1.3.-, 3.1.3.5
   H2O + Nicotinate D-ribonucleotide -> Nicotinate D-ribonucleoside + phosphate  (cytosol)
   Genes: ERR2230086.contigs.RAST.CDS.1507 or ERR2230086.contigs.RAST.CDS.1508 or ERR2230086.contigs.RAST.CDS.3970

11. nucleotide phosphatase (NP1_r), EC 2.4.2.1
   H+ + Nicotinate + alpha-D-Ribose 1-phosphate <-> Nicotinate D-ribonucleoside + phosphate  (cytosol)
   Genes: ERR2230086.contigs.RAST.CDS.2973 or ERR2230086.contigs.RAST.CDS.1198

12. L-aspartate oxidase (ASPO6), EC 1.4.3.16
   L-aspartate + O2 -> Hydrogen peroxide + H+ + Iminoaspartate  (cytosol)
   Genes: ERR2230086.contigs.RAST.CDS.4197

13. NAD Kinase (NADK), EC 2.7.1.23
   ATP + NAD+ -> ADP + H+ + NADP+  (cytosol)
   Genes: ERR2230086.contigs.RAST.CDS.2467

14. NAD kinase (dTTP) (NADK2), EC 2.7.1.23
   dTTP + NAD+ -> dTDP + H+ + NADP+  (cytosol)
   Genes: ERR2230086.contigs.RAST.CDS.2467

15. Purine-Nucleoside Phosphorylase (PNP), EC 2.4.2.-, 2.4.2.1
   phosphate + N-Ribosylnicotinamide <-> H+ + Nicotinamide + alpha-D-Ribose 1-phosphate  (cytosol)
   Genes: (ERR2230086.contigs.RAST.CDS.2973 or ERR2230086.contigs.RAST.CDS.1198) or ERR2230086.contigs.RAST.CDS.2973

Genes: ERR2230086.contigs.RAST.CDS.4197, ERR2230086.contigs.RAST.CDS.2467, ERR2230086.contigs.RAST.CDS.4495, ERR2230086.contigs.RAST.CDS.2020, ERR2230086.contigs.RAST.CDS.564, ERR2230086.contigs.RAST.CDS.4505, ERR2230086.contigs.RAST.CDS.2973, ERR2230086.contigs.RAST.CDS.1198, ERR2230086.contigs.RAST.CDS.1507, ERR2230086.contigs.RAST.CDS.1508, ERR2230086.contigs.RAST.CDS.3970, ERR2230086.contigs.RAST.CDS.4229